Glycosphingolipid biosynthesis-lacto and neolacto series in Homo sapiens
Subsystem of Generic genome-scale metabolic model of Homo sapiens (QuantitativeBiology/ai-hackathon-humangem), a genome-scale metabolic model of Homo sapiens. It holds 51 reactions and 27 genes.

1. UDP-GlcNAc:betaGal beta-1,3-N-acetylglucosaminyltransferase (LacCer pool), EC 2.4.1.206
   LacCer pool + UDP-N-acetylglucosamine -> H+ + lc3Cer + UDP  (cytosol)
   Genes: B3GNT5

2. N-acetyl-beta-D-glucosaminide beta-(1,3)-galactosyltransferase (lc3Cer), EC 2.4.1.86
   lc3Cer + UDP-galactose -> H+ + lc4Cer + UDP  (cytosol)
   Genes: B3GALT2 or B3GALT1 or B3GALT5

3. N-acetyllactosaminide alpha-2,3-sialyltransferase (CMP-N-acetylneuraminate), EC 2.4.3.6
   CMP-N-acetylneuraminate + lc4Cer -> 3-isoLM1 + CMP  (cytosol)
   Genes: ST3GAL4 or ST3GAL3

4. 3-galactosyl-N-acetylglucosaminide 4-alpha-L-fucosyltransferase (3-isoLM1), EC 2.4.1.65
   3-isoLM1 + GDP-L-fucose -> fuc-3-isoLM1 + GDP + H+  (cytosol)
   Genes: FUT5 or FUT6 or FUT3

5. 3-galactosyl-N-acetylglucosaminide 4-alpha-L-fucosyltransferase (GDP-L-fucose), EC 2.4.1.65
   GDP-L-fucose + lc4Cer -> fuc-Lc4Cer + GDP + H+  (cytosol)
   Genes: FUT5 or FUT6 or FUT3

6. type 1 galactoside alpha-(1,2)-fucosyltransferase (GDP-L-fucose), EC 2.4.1.69
   GDP-L-fucose + lc4Cer -> GDP + H+ + IV2Fuc-Lc4Cer  (cytosol)
   Genes: FUT1 or FUT2

7. IV2Fuc-Lc4Cer to G00042 conversion, EC 2.4.1.40
   IV2Fuc-Lc4Cer + UDP-N-acetyl-D-galactosamine -> H+ + type I A glycolipid + UDP  (cytosol)
   Genes: ABO

8. 3-galactosyl-N-acetylglucosaminide 4-alpha-L-fucosyltransferase (GDP-L-fucose), EC 2.4.1.65
   GDP-L-fucose + type I A glycolipid -> fucacgalfucgalacglcgalgluside heparan sulfate + GDP + H+  (cytosol)
   Genes: FUT5 or FUT6 or FUT3

9. fucosylgalactoside 3-alpha-galactosyltransferase (IV2Fuc-Lc4Cer), EC 2.4.1.37
   IV2Fuc-Lc4Cer + UDP-galactose -> H+ + type I B glycolipid + UDP  (cytosol)
   Genes: ABO

10. 3-galactosyl-N-acetylglucosaminide 4-alpha-L-fucosyltransferase (G00040), EC 2.4.1.65
   G00040 + GDP + H+ <-> GDP-L-fucose + type I B glycolipid  (cytosol)
   Genes: FUT5 or FUT3

11. Galactoside alpha-1,2-L-fucosyltransferase, EC 2.4.1.69
   G00038 + GDP-L-fucose -> GDP + H+ + type I B glycolipid  (cytosol)
   Genes: FUT1 or FUT2

12. 3-galactosyl-N-acetylglucosaminide 4-alpha-L-fucosyltransferase (GDP-L-fucose), EC 2.4.1.65
   GDP-L-fucose + IV2Fuc-Lc4Cer -> GDP + H+ + IV2Fuc,III4Fuc-Lc4Cer  (cytosol)
   Genes: FUT5 or FUT6 or FUT3

13. 4-galactosyl-N-acetylglucosaminide 3-alpha-L-fucosyltransferase (GDP-L-fucose), EC 2.4.1.152, 2.4.1.-
   GDP-L-fucose + sialyl-3-paragloboside -> GDP + H+ + IV3NeuAc,III3Fuc-nLc4Cer  (cytosol)
   Genes: FUT9 or FUT7 or FUT4

14. type 1 galactoside alpha-(1,2)-fucosyltransferase (GDP-L-fucose), EC 2.4.1.69
   GDP-L-fucose + nLc5Cer(G00051) -> GDP + H+ + type II B antigen  (cytosol)
   Genes: FUT1 or FUT2

15. 4-galactosyl-N-acetylglucosaminide 3-alpha-L-fucosyltransferase (GDP-L-fucose), EC 2.4.1.152, 2.4.1.-
   GDP-L-fucose + IV2Fuc-nLc4Cer -> GDP + H+ + III3,IV2Fuc-nLc4Cer  (cytosol)
   Genes: FUT9 or FUT7 or FUT4

16. type 1 galactoside alpha-(1,2)-fucosyltransferase (GDP-L-fucose), EC 2.4.1.69
   GDP-L-fucose + paragloboside -> GDP + H+ + IV2Fuc-nLc4Cer  (cytosol)
   Genes: FUT1 or FUT2

17. fucosylgalactoside 3-alpha-galactosyltransferase (IV2Fuc-nLc4Cer), EC 2.4.1.37
   IV2Fuc-nLc4Cer + UDP-galactose -> H+ + type II B antigen + UDP  (cytosol)
   Genes: ABO

18. IV2Fuc-nLc4Cer to type II A antigen conversion, EC 2.4.1.40
   IV2Fuc-nLc4Cer + UDP-N-acetyl-D-galactosamine -> H+ + type II A antigen + UDP  (cytosol)
   Genes: ABO

19. type II A antigen to G00057 conversion, EC 2.4.1.-
   type II A antigen + UDP-galactose -> G00057 + H+ + UDP  (cytosol)

20. type 1 galactoside alpha-(1,2)-fucosyltransferase (G00057), EC 2.4.1.69
   G00057 + GDP-L-fucose -> GDP + H+ + type III H glycolipid  (cytosol)
   Genes: FUT1 or FUT2

21. G00058 to G00059 conversion, EC 2.4.1.40
   type III H glycolipid + UDP-N-acetyl-D-galactosamine -> H+ + type III A glycolipid + UDP  (cytosol)
   Genes: ABO

22. 4-galactosyl-N-acetylglucosaminide 3-alpha-L-fucosyltransferase (GDP-L-fucose), EC 2.4.1.152, 2.4.1.65, 2.4.1.-
   GDP-L-fucose + paragloboside -> GDP + H+ + III3Fuc-nLc4Cer  (cytosol)
   Genes: FUT5 or FUT6 or FUT3 or FUT9 or FUT4

23. 4-galactosyl-N-acetylglucosaminide 3-alpha-L-fucosyltransferase (GDP-L-fucose), EC 2.4.1.152, 2.4.1.65, 2.4.1.-
   GDP-L-fucose + nLc8Cer -> G00084 + GDP + H+  (cytosol)
   Genes: FUT5 or FUT6 or FUT3 or FUT9 or FUT4

24. 4-galactosyl-N-acetylglucosaminide 3-alpha-L-fucosyltransferase (G00084), EC 2.4.1.152, 2.4.1.65, 2.4.1.-
   G00084 + GDP-L-fucose -> G00085 + GDP + H+  (cytosol)
   Genes: FUT5 or FUT6 or FUT3 or FUT9 or FUT4

25. 4-galactosyl-N-acetylglucosaminide 3-alpha-L-fucosyltransferase (G00085), EC 2.4.1.152, 2.4.1.65, 2.4.1.-
   G00085 + GDP-L-fucose -> G00086 + GDP + H+  (cytosol)
   Genes: FUT5 or FUT6 or FUT3 or FUT9 or FUT4

26. 4-galactosyl-N-acetylglucosaminide 3-alpha-L-fucosyltransferase (GDP-L-fucose), EC 2.4.1.152, 2.4.1.65, 2.4.1.-
   GDP-L-fucose + nLc6Cer -> GDP + H+ + V3Fuc-nLc6Cer  (cytosol)
   Genes: FUT5 or FUT6 or FUT3 or FUT9 or FUT4

27. 4-galactosyl-N-acetylglucosaminide 3-alpha-L-fucosyltransferase (GDP-L-fucose), EC 2.4.1.152, 2.4.1.65, 2.4.1.-
   GDP-L-fucose + V3Fuc-nLc6Cer -> GDP + H+ + V3Fuc,III3Fuc-nLc6Cer  (cytosol)
   Genes: FUT5 or FUT6 or FUT3 or FUT9 or FUT4

28. type 1 galactoside alpha-(1,2)-fucosyltransferase (GDP-L-fucose), EC 2.4.1.69
   GDP-L-fucose + nLc6Cer -> GDP + H+ + VI2Fuc-nLc6  (cytosol)
   Genes: FUT1 or FUT2

29. 4-galactosyl-N-acetylglucosaminide 3-alpha-L-fucosyltransferase (GDP-L-fucose), EC 2.4.1.152, 2.4.1.65, 2.4.1.-
   GDP-L-fucose + VI2Fuc-nLc6 -> G00081 + GDP + H+  (cytosol)
   Genes: FUT5 or FUT6 or FUT3 or FUT9 or FUT4

30. 4-galactosyl-N-acetylglucosaminide 3-alpha-L-fucosyltransferase (G00081), EC 2.4.1.152, 2.4.1.65, 2.4.1.-
   G00081 + GDP-L-fucose -> G00082 + GDP + H+  (cytosol)
   Genes: FUT5 or FUT6 or FUT3 or FUT9 or FUT4

31. fucosylgalactoside 3-alpha-galactosyltransferase (UDP-galactose), EC 2.4.1.37
   UDP-galactose + VI2Fuc-nLc6 -> G00083 + H+ + UDP  (cytosol)
   Genes: ABO

32. UDP-N-acetyl-D-galactosamine to G00072 conversion, EC 2.4.1.40
   UDP-N-acetyl-D-galactosamine + VI2Fuc-nLc6 -> G00072 + H+ + UDP  (cytosol)
   Genes: ABO

33. G00072 to G00073 conversion, EC 2.4.1.-
   G00072 + UDP-galactose -> G00073 + H+ + UDP  (cytosol)

34. type 1 galactoside alpha-(1,2)-fucosyltransferase (G00073), EC 2.4.1.69
   G00073 + GDP-L-fucose -> G00074 + GDP + H+  (cytosol)
   Genes: FUT1 or FUT2

35. G00074 to type IIIAb conversion, EC 2.4.1.40
   G00074 + UDP-N-acetyl-D-galactosamine -> H+ + type IIIAb + UDP  (cytosol)
   Genes: ABO

36. type 1 galactoside alpha-(1,2)-fucosyltransferase (GDP-L-fucose), EC 2.4.1.69
   GDP-L-fucose + iso-nLc8Cer -> GDP + H+ + monofucosyllactoisooctaosylceramide  (cytosol)
   Genes: FUT1 or FUT2

37. type 1 galactoside alpha-(1,2)-fucosyltransferase (GDP-L-fucose), EC 2.4.1.69
   GDP-L-fucose + monofucosyllactoisooctaosylceramide -> G00079 + GDP + H+  (cytosol)
   Genes: FUT1 or FUT2

38. 4-galactosyl-N-acetylglucosaminide 3-alpha-L-fucosyltransferase (GDP-L-fucose), EC 2.4.1.152, 2.4.1.65, 2.4.1.-
   GDP-L-fucose + nLc6Cer -> GDP + H+ + III3Fuc-nLc6Cer  (cytosol)
   Genes: FUT5 or FUT6 or FUT3 or FUT9 or FUT4

39. N-acetyllactosaminide 3-alpha-galactosyltransferase (lc4Cer), EC 2.4.1.87
   lc4Cer + UDP-galactose -> G00038 + H+ + UDP  (cytosol)
   Genes: GBGT1

40. beta-1,4-galactosyltransferase (lc3Cer), EC 2.4.1.-
   lc3Cer + UDP-galactose -> H+ + paragloboside + UDP  (cytosol)
   Genes: B4GALT1 or B4GALT2 or B4GALT4 or B4GALT3

41. ST3 beta-galactoside alpha-2,3-sialyltransferase (CMP-N-acetylneuraminate), EC 2.4.3.6
   CMP-N-acetylneuraminate + paragloboside -> CMP + H+ + sialyl-3-paragloboside  (cytosol)
   Genes: ST3GAL6

42. ST8 alpha-N-acetyl-neuraminide alpha-2,8-sialyltransferase (CMP-N-acetylneuraminate), EC 2.4.3.8
   CMP-N-acetylneuraminate + sialyl-3-paragloboside -> 3,8-LD1 + CMP + H+  (cytosol)
   Genes: ST8SIA1

43. N-acetyllactosaminide 3-alpha-galactosyltransferase (paragloboside), EC 2.4.1.87
   paragloboside + UDP-galactose -> H+ + nLc5Cer(G00051) + UDP  (cytosol)
   Genes: GBGT1

44. N-acetyllactosaminide beta-1,3-N-acetylglucosaminyltransferase (paragloboside), EC 2.4.1.149, 2.4.1.-
   paragloboside + UDP-N-acetylglucosamine -> H+ + nLc5Cer + UDP  (cytosol)
   Genes: B3GNT2 or B3GNT4 or B3GNT3

45. beta-1,4-galactosyltransferase (nLc5Cer), EC 2.4.1.-
   nLc5Cer + UDP-galactose -> H+ + nLc6Cer + UDP  (cytosol)
   Genes: B4GALT1 or B4GALT2 or B4GALT4 or B4GALT3

46. N-acetyllactosaminide beta-1,3-N-acetylglucosaminyltransferase (nLc6Cer), EC 2.4.1.149, 2.4.1.-
   nLc6Cer + UDP-N-acetylglucosamine -> H+ + nLc7Cer + UDP  (cytosol)
   Genes: B3GNT2 or B4GAT1 or B3GNT4 or B3GNT3

47. UDP-GlcNAc:betaGal beta-1,3-N-acetylglucosaminyltransferase (nLc7Cer), EC 2.4.1.-
   nLc7Cer + UDP-galactose -> H+ + nLc8Cer + UDP  (cytosol)
   Genes: B3GNT3

48. glucosaminyl (N-acetyl) transferase 2 (I blood group) (nLc6Cer), EC 2.4.1.150
   nLc6Cer + UDP-N-acetylglucosamine -> G00077 + H+ + UDP  (cytosol)
   Genes: GCNT2

49. G00077 to iso-nLc8Cer conversion, EC 2.4.1.-
   G00077 + UDP-galactose -> H+ + iso-nLc8Cer + UDP  (cytosol)

50. ST3 beta-galactoside alpha-2,3-sialyltransferase (CMP-N-acetylneuraminate), EC 2.4.3.6
   CMP-N-acetylneuraminate + nLc6Cer -> CMP + H+ + VI3NeuAc-nLc6Cer  (cytosol)
   Genes: ST3GAL6

51. UDP-alpha-D-galactose:sphingosine 1-beta-galactosyltransferase, EC 2.4.1.23
   sphingosine + UDP-galactose <-> H+ + psychosine + UDP  (cytosol)